AGORA2 Staphylococcus aureus M1109: Starch and sucrose metabolism
Organism: Staphylococcus aureus M1109
5 reactions and 3 genes.

1. beta-fructofuranosidase, EC 3.2.1.26
   H2O + Sucrose 6-phosphate → D-Fructose + D-Glucose 6-phosphate  (cytosol)

2. Alpha-Glucosidase, EC 3.2.1.20
   H2O + Maltose → 2 D-glucose  (cytosol)
   Genes: WW5_RS06400

3. maltose-6-phosphate hydrolase, EC 3.2.1.122
   H2O + Maltose 6-phosphate → D-Glucose 6-phosphate + D-glucose  (cytosol)

4. maltose O-acetyltransferase, EC 2.3.1.79
   Acetyl-CoA + Maltose ⇌ Acetyl-maltose + CoA  (cytosol)
   Genes: WW5_RS11805

5. trehalose-6-phosphate hydrolase, EC 3.2.1.93
   H2O + alpha,alpha-Trehalose 6-phosphate → D-Glucose 6-phosphate + D-glucose  (cytosol)
   Genes: WW5_RS14735